Selenocompound metabolism in Fusobacterium mortiferum ATCC 9817
Subsystem of 469616.30 (emmamglass/PATHGENN), a genome-scale metabolic model of Fusobacterium mortiferum ATCC 9817. It holds 8 reactions and 24 genes.
The model file names no subsystems; reactions are grouped by the subsystem or pathway that their identifiers have in BiGG, VMH, KEGG or MetaCyc, so a group may be only a fragment of its pathway.
The model names genes by KEGG entries, such as rpe:RPE_1761. These are probably homologs, not this organism's own genes.

1. ATP:selenate adenylyltransferase, EC 2.7.7.4
   Selenate + ATP <-> PPi + Adenylylselenate  (cytosol)
   Genes: rpe:RPE_1761 or cck:Ccar_10415 or pmob:HG718_01310 or rop:ROP_09870 or brk:CWS35_01960 or azl:AZL_009320

2. Selenocystathionine L-homocysteine-lyase (deaminating), EC 4.4.1.8
   Selenocystathionine + H2O <-> NH3 + Pyruvate + Selenohomocysteine  (cytosol)
   Genes: fmo:C4N19_01940 or fmo:C4N19_07470 or tta:Theth_1508 or fmo:C4N19_03865 or fmo:C4N19_10460

3. 5-methyltetrahydropteroyltri-L-glutamate:L-selenohomocysteine Se-methyltransferase, EC 2.1.1.13, 2.1.1.14
   5-Methyltetrahydropteroyltri-L-glutamate + Selenohomocysteine <-> Tetrahydropteroyltri-L-glutamate + Selenomethionine  (cytosol)
   Genes: fmo:C4N19_07450 or daa:AKL17_2636

4. Selenomethionine methanethiol-lyase (deaminating), EC 4.4.1.1, 4.4.1.11
   Selenomethionine + H2O <-> Methaneselenol + NH3 + 2-Oxobutyrate  (cytosol)
   Genes: cbi:CLJ_B0032 or fmo:C4N19_04590 or fmo:C4N19_01930 or fmo:C4N19_06325

5. methaneselenol:NADP+ oxidoreductase, EC 1.8.1.9
   Methylselenic acid + 2 NADPH + 3 H+ <-> 2 H2O + 2 NADP + Methaneselenol  (cytosol)
   Genes: psim:KR76_26690 or fmo:C4N19_12680 or fmo:C4N19_05435 or cyc:PCC7424_3812

6. Hydrogen selenide:NADP+ oxidoreductase, EC 1.8.1.-, 1.8.1.9
   Selenite + 3 NADPH + 4 H+ <-> Selenide + 3 H2O + 3 NADP  (cytosol)
   Genes: psim:KR76_26690 or fmo:C4N19_12680 or fmo:C4N19_05435 or cyc:PCC7424_3812

7. Selenide,Water Dikinase, EC 2.7.9.3
   H2O + ATP + Selenide <-> Phosphate + AMP + H+ + Selenophosphate  (cytosol)
   Genes: fmo:C4N19_11875

8. Selenocysteine synthase, EC 2.9.1.1
   Selenophosphate + L-Seryl-tRNA(Sec) <-> L-Selenocysteinyl-tRNA(Sec) + Phosphate + 2 H+  (cytosol)
   Genes: fmo:C4N19_01600 or fmo:C4N19_11870

Genes: fmo:C4N19_07450, daa:AKL17_2636, rpe:RPE_1761, cck:Ccar_10415, pmob:HG718_01310, rop:ROP_09870, brk:CWS35_01960, azl:AZL_009320, cbi:CLJ_B0032, fmo:C4N19_04590, fmo:C4N19_01930, fmo:C4N19_06325, fmo:C4N19_01940, fmo:C4N19_07470, tta:Theth_1508, fmo:C4N19_03865, fmo:C4N19_10460, psim:KR76_26690, fmo:C4N19_12680, fmo:C4N19_05435, cyc:PCC7424_3812, fmo:C4N19_01600, fmo:C4N19_11870, fmo:C4N19_11875